AGORA2 Staphylococcus aureus M0513: Histidine metabolism
Organism: Staphylococcus aureus M0513
17 reactions and 16 genes.

reaction | equation | compartment | EC | gene rule | PMID
ATP phosphoribosyltransferase | ATP + 5-Phospho-alpha-D-ribose 1-diphosphate -> Diphosphate + 1-(5-Phosphoribosyl)-ATP | cytosol | 2.4.2.17 | 1158534.3.1722_2.peg | -
phosphoribosyl-ATP pyrophosphatase | H2O + 1-(5-Phosphoribosyl)-ATP -> H+ + Diphosphate + 1-(5-Phosphoribosyl)-AMP | cytosol | 3.6.1.31 | 1158534.3.1730_5_4.peg | -
phosphoribosyl-AMP cyclohydrolase | H2O + 1-(5-Phosphoribosyl)-AMP -> 1-(5-Phosphoribosyl)-5-[(5-phosphoribosylamino)methylideneamino]imidazole-4-carboxamide | cytosol | 3.5.4.19 | 1158534.3.1730_5_4.peg | -
1-(5-phosphoribosyl)-5-[(5-phosphoribosylamino)methylideneamino)imidazole-4-carboxamide isomerase | 1-(5-Phosphoribosyl)-5-[(5-phosphoribosylamino)methylideneamino]imidazole-4-carboxamide <-> 5-[(5-phospho-1-deoxyribulos-1-ylamino)methylideneamino]-1-(5-phosphoribosyl)imidazole-4-carboxamide | cytosol | 5.3.1.16 | 1158534.3.1728_6.peg | -
Imidazole-glycerol-3-phosphate synthase | L-glutamine + 5-[(5-phospho-1-deoxyribulos-1-ylamino)methylideneamino]-1-(5-phosphoribosyl)imidazole-4-carboxamide -> 5-Amino-1-(5-Phospho-D-ribosyl)imidazole-4-carboxamide + D-erythro-1-(Imidazol-4-yl)glycerol 3-phosphate + L-glutamate + H+ | cytosol | 2.4.2.- | 1158534.3.1727_7.peg | -
imidazoleglycerol-phosphate dehydratase | D-erythro-1-(Imidazol-4-yl)glycerol 3-phosphate -> H2O + 3-(Imidazol-4-yl)-2-oxopropyl phosphate | cytosol | 4.2.1.19 | 1158534.3.1726_8.peg | -
Histidinol-phosphate aminotransferase (EC 2.6.1.9) | 2-Oxoglutarate + L-Histidinol phosphate <-> L-glutamate + 3-(Imidazol-4-yl)-2-oxopropyl phosphate | cytosol | 2.6.1.9 | UIG_RS08835 and UIG_RS12630 | -
histidinol-phosphatase | H2O + L-Histidinol phosphate -> L-Histidinol + phosphate | cytosol | 3.1.3.15 | - | -
histidinol dehydrogenase | H2O + L-Histidinol + 2 NAD+ -> 3 H+ + L-histidine + 2 NADH | cytosol | 1.1.1.23 | 1158534.3.1724_15.peg | -
Histidase | L-histidine -> Ammonium + Urocanate | cytosol | 4.3.1.3 | UIG_RS12405 | -
Urocanase | H2O + Urocanate -> 4-Imidazolone-5-propanoate | cytosol | 4.2.1.49 | UIG_RS14275 | -
Imidazolonepropionase | 4-Imidazolone-5-propanoate + H2O -> N-Formimidoyl-L-glutamate + H+ | cytosol | 3.5.2.7 | UIG_RS14280 | -
formimidoylglutamase | N-Formimidoyl-L-glutamate + H2O + H+ -> Formamide + L-glutamate | cytosol | 3.5.3.8 | UIG_RS14260 | -
L-histidinol:NAD+ oxidoreductase | L-Histidinol + NAD+ <-> H+ + L-Histidinal + NADH | cytosol | - | UIG_RS12625 | -
L-histidinal:NAD+ oxidoreductase | H2O + L-Histidinal + NAD+ -> 2 H+ + L-histidine + NADH | cytosol | - | UIG_RS12625 | -
Imidazole Acetaldeyde Dehydrogenase | H2O + imidazole-4-acetaldehyde + NAD+ -> 2 H+ + imidazol-4-ylacetate + NADH | cytosol | 1.2.1.3 | UIG_RS15310 or UIG_RS16330 | -
iad[c] amidohydrolase | H2O + Indole-3-acetamide -> indole-3-acetate + Ammonium | cytosol | 3.5.1.4 | UIG_RS15775 | -

Genes: 1158534.3.1722_2.peg, UIG_RS14260, UIG_RS12405, 1158534.3.1724_15.peg, UIG_RS12625, UIG_RS08835, UIG_RS12630, 1158534.3.1727_7.peg, 1158534.3.1726_8.peg, UIG_RS15310, UIG_RS16330, UIG_RS15775, UIG_RS14280, 1158534.3.1730_5_4.peg, 1158534.3.1728_6.peg, UIG_RS14275